Folate Metabolism in Homo sapiens
Subsystem of BT_549_Zielinski_2017_core (PhysiCelldFBA/dfba_sbml_models), a genome-scale metabolic model of Homo sapiens. It holds 5 reactions and 6 genes.
The model file names no subsystems; reactions are grouped by the subsystem or pathway that their identifiers have in BiGG, VMH, KEGG or MetaCyc, so a group may be only a fragment of its pathway.

- 5,10-Methylenetetrahydrofolate + NADP+ ⇌ 5,10-Methenyltetrahydrofolate + NADPH in the cytosol. methylenetetrahydrofolate dehydrogenase (NADP) (EC 1.5.1.5), encoded by MTHFD1.
- H2O + 5,10-Methenyltetrahydrofolate ⇌ 10-Formyltetrahydrofolate + H+ in the cytosol. methenyltetrahydrofolate cyclohydrolase (EC 1.5.1.15, 3.5.4.9), encoded by MTHFD1 or MTHFD2L or MTHFD2P1.
- 10-Formyltetrahydrofolate + H2O + NADP+ → CO2 + H+ + NADPH + 5,6,7,8-Tetrahydrofolate in the cytosol. formyltetrahydrofolate dehydrogenase (EC 1.5.1.6), encoded by ALDH1L1.
- 5,10-Methylenetetrahydrofolate + NAD+ → 5,10-Methenyltetrahydrofolate + NADH in the mitochondrion. methylenetetrahydrofolate dehydrogenase (NAD), mitochondrial (EC 1.5.1.15), encoded by MTHFD2.
- H2O + 5,10-Methenyltetrahydrofolate ⇌ 10-Formyltetrahydrofolate + H+ in the mitochondrion. methenyltetrahydrifikate cyclohydrolase, mitochondrial (EC 1.5.1.15, 3.5.4.9), encoded by MTHFD1L or MTHFD2.

Genes: ALDH1L1, MTHFD1, MTHFD2L, MTHFD2P1, MTHFD1L, MTHFD2